# Degradation of aromatic compounds - Helicobacter pylori UM066
KEGG pathway hpyu01220
Organism: Helicobacter pylori UM066 (Prokaryotes > Bacteria > Campylobacterota > Helicobacter)
Genes are placed on KEGG's reference pathway by orthology. The organism may not use every step.
Class: Pathway map

Microorganisms are known to be capable of degrading diverse chemical substances including man-made chemicals in the environment that are mostly aromatic compounds. This diagram illustrates combination patterns of reaction modules for biodegradation of aromatic compounds, consisting of three main types of ring dihydroxylation modules, followed by meta- or ortho-cleavage modules, together with an optional preprocessing module for converting methyl group to carboxyl group on the aromatic ring.

Reactions:
2-Hydroxymuconate <=> gamma-Oxalocrotonate (R03966, EC 5.3.2.6). Catalysed by 4-oxalocrotonate tautomerase: K751_02835.
2-Hydroxy-5-methyl-cis,cis-muconate <=> 2-Oxo-5-methyl-cis-muconate (R05389, EC 5.3.2.6). Catalysed by 4-oxalocrotonate tautomerase: K751_02835.
Phenol => 4-Hydroxybenzoate. 4-Hydroxybenzoate <=> Phenol + CO2 (R01238, EC 4.1.1.61). Catalysed by flavin prenyltransferase: K751_00395.
